One subsystem of KBase model GCF_000024945.1, a genome-scale metabolic model of Veillonella parvula DSM 2008: 5 reactions and 7 genes.
The model file names no subsystems; reactions are grouped by the subsystem or pathway that their identifiers have in BiGG, VMH, KEGG or MetaCyc, so a group may be only a fragment of its pathway.

1. Biotin synthase, EC 2.8.1.6
   S-Adenosyl-L-methionine + S + Dethiobiotin → L-Methionine + H+ + BIOT + 5'-Deoxyadenosine  (cytosol)
   Genes: VPAR_RS01065

2. 2C-methyl-D-erythritol 2,4 cyclodiphosphate dehydratase
   NADH + H+ + 2-C-methyl-D-erythritol2-4-cyclodiphosphate → H2O + NAD + 1-Hydroxy-2-methyl-2-butenyl 4-diphosphate  (cytosol)
   Genes: VPAR_RS04385

3. thiazole phosphate synthesis
   ATP + L-Tyrosine + L-Cysteine + 1-deoxy-D-xylulose5-phosphate → H2O + CO2 + PPi + AMP + L-Alanine + 2 H+ + 4-Methyl-5--2-phosphoethyl-thiazole + 4-Hydroxy-benzylalcohol  (cytosol)
   Genes: VPAR_RS02295 and VPAR_RS01700 and VPAR_RS02300 and VPAR_RS02310

4. Cobalt-precorrin-2 C(20)-methyltransferase, EC 2.1.1.151
   S-Adenosyl-L-methionine + 2 H+ + Cobalt-precorrin 2 ⇌ S-Adenosyl-homocysteine + Cobalt-precorrin 3  (cytosol)
   Genes: VPAR_RS05715

5. S-adenosylmethione:2-demethylmenaquinone methyltransferase
   S-Adenosyl-L-methionine + 2-Demethylmenaquinone 8 → S-Adenosyl-homocysteine + H+ + Menaquinone 8  (cytosol)

Genes: VPAR_RS01065, VPAR_RS04385, VPAR_RS02295, VPAR_RS01700, VPAR_RS02300, VPAR_RS02310, VPAR_RS05715

Subsystem: Cofactor and Prosthetic Group Biosynthesis